# Phenylalanine, tyrosine and tryptophan biosynthesis - Paenarthrobacter sp. YJN-D
KEGG pathway payn00400
Organism: Paenarthrobacter sp. YJN-D (Prokaryotes > Bacteria > Actinomycetota > Paenarthrobacter)
Projected from a reference pathway through KEGG orthologs, so not all of it need apply to this organism.
Only part of this genome's gene assignments is listed here.
Class: Metabolism > Amino acid metabolism

## Shikimate pathway, phosphoenolpyruvate + erythrose-4P => chorismate (module M00022, complete in this genome)
Step 1: Phosphoenolpyruvate + D-Erythrose 4-phosphate => 2-Dehydro-3-deoxy-D-arabino-heptonate 7-phosphate. Phosphoenolpyruvate + D-Erythrose 4-phosphate + H2O <=> 2-Dehydro-3-deoxy-D-arabino-heptonate 7-phosphate + Orthophosphate (R01826, EC 2.5.1.54). Catalysed by 3-deoxy-7-phosphoheptulonate synthase: HMI60_01120, HMI60_15855.
Step 2: 2-Dehydro-3-deoxy-D-arabino-heptonate 7-phosphate => 3-Dehydroquinate. 2-Dehydro-3-deoxy-D-arabino-heptonate 7-phosphate <=> 3-Dehydroquinate + Orthophosphate (R03083, EC 4.2.3.4). Catalysed by 3-dehydroquinate synthase: HMI60_03835.
Step 3: 3-Dehydroquinate <=> 3-Dehydroshikimate. 3-Dehydroquinate <=> 3-Dehydroshikimate + H2O (R03084, EC 4.2.1.10). Catalysed by 3-dehydroquinate dehydratase II: aroQ (HMI60_16170).
Step 4: 3-Dehydroshikimate <=> Shikimate. Reaction R02413.
Step 5: Shikimate => Shikimate 3-phosphate. ATP + Shikimate <=> ADP + Shikimate 3-phosphate (R02412, EC 2.7.1.71). Catalysed by shikimate kinase: HMI60_03840.
Step 6: Shikimate 3-phosphate <=> 5-O-(1-Carboxyvinyl)-3-phosphoshikimate. Phosphoenolpyruvate + Shikimate 3-phosphate <=> Orthophosphate + 5-O-(1-Carboxyvinyl)-3-phosphoshikimate (R03460, EC 2.5.1.19). Catalysed by 3-phosphoshikimate 1-carboxyvinyltransferase: aroA (HMI60_12735).
Step 7: 5-O-(1-Carboxyvinyl)-3-phosphoshikimate => Chorismate. 5-O-(1-Carboxyvinyl)-3-phosphoshikimate <=> Chorismate + Orthophosphate (R01714, EC 4.2.3.5). Catalysed by chorismate synthase: aroC (HMI60_03845).

## Tryptophan biosynthesis, chorismate => tryptophan (module M00023, partly present)
Step 1: Chorismate => Anthranilate. Chorismate + Ammonia <=> Anthranilate + Pyruvate + H2O (R00985, EC 4.1.3.27). Catalysed by anthranilate synthase component I: HMI60_01780. Alternatively: Chorismate + L-Glutamine <=> Anthranilate + Pyruvate + L-Glutamate (R00986, EC 4.1.3.27). Catalysed by anthranilate synthase component I: HMI60_01780.
Step 2: Anthranilate <=> N-(5-Phospho-D-ribosyl)anthranilate. N-(5-Phospho-D-ribosyl)anthranilate + Diphosphate <=> Anthranilate + 5-Phospho-alpha-D-ribose 1-diphosphate (R01073, EC 2.4.2.18). Catalysed by anthranilate phosphoribosyltransferase: trpD (HMI60_03510).
Step 3: N-(5-Phospho-D-ribosyl)anthranilate <=> 1-(2-Carboxyphenylamino)-1-deoxy-D-ribulose 5-phosphate (R03509, EC 5.3.1.24). Catalysed by phosphoribosylanthranilate isomerase: HMI60_17060; phosphoribosyl isomerase A: priA (HMI60_11815).
Step 4: 1-(2-Carboxyphenylamino)-1-deoxy-D-ribulose 5-phosphate <=> Indoleglycerol phosphate. 1-(2-Carboxyphenylamino)-1-deoxy-D-ribulose 5-phosphate <=> Indoleglycerol phosphate + CO2 + H2O (R03508, EC 4.1.1.48). Catalysed by indole-3-glycerol phosphate synthase: trpC (HMI60_01795).
Step 5: Indoleglycerol phosphate <=> L-Tryptophan. L-Serine + Indoleglycerol phosphate <=> L-Tryptophan + D-Glyceraldehyde 3-phosphate + H2O (R02722, EC 4.2.1.20). Catalysed by tryptophan synthase alpha chain: HMI60_01805; tryptophan synthase beta chain: trpB (HMI60_01800).

## Phenylalanine biosynthesis, chorismate => phenylpyruvate => phenylalanine (module M00024, partly present)
Step 1: Chorismate <=> Prephenate (R01715, EC 5.4.99.5). Catalysed by chorismate mutase: HMI60_13045.
Step 2: Prephenate => Phenylpyruvate. Prephenate <=> Phenylpyruvate + H2O + CO2 (R01373, EC 4.2.1.51). Catalysed by prephenate dehydratase: pheA (HMI60_00630), HMI60_17540.
Step 3: Phenylpyruvate <=> L-Phenylalanine. L-Phenylalanine + 2-Oxoglutarate <=> Phenylpyruvate + L-Glutamate (R00694, EC 2.6.1.1, 2.6.1.9). Catalysed by aspartate aminotransferase: HMI60_11595, HMI60_14405, HMI60_18945; histidinol-phosphate aminotransferase: HMI60_11795, HMI60_18865.

## Tyrosine biosynthesis, chorismate => HPP => tyrosine (module M00025, partly present)
Step 1: Chorismate <=> Prephenate. Reaction R01715 (HMI60_13045), as in step 1 of module M00024.
Step 2: Prephenate <=> 3-(4-Hydroxyphenyl)pyruvate. Prephenate + NAD+ <=> 3-(4-Hydroxyphenyl)pyruvate + CO2 + NADH + H+ (R01728, EC 1.3.1.12). Catalysed by prephenate dehydrogenase: HMI60_00985.
Step 3: 3-(4-Hydroxyphenyl)pyruvate <=> L-Tyrosine. L-Tyrosine + 2-Oxoglutarate <=> 3-(4-Hydroxyphenyl)pyruvate + L-Glutamate (R00734, EC 2.6.1.1, 2.6.1.9). Catalysed by aspartate aminotransferase: HMI60_11595, HMI60_14405, HMI60_18945; histidinol-phosphate aminotransferase: HMI60_11795, HMI60_18865.

## Further reactions
L-Arogenate => L-Phenylalanine. L-Arogenate <=> L-Phenylalanine + H2O + CO2 (R00691, EC 4.2.1.51). Catalysed by prephenate dehydratase: pheA, HMI60_17540.
3-Dehydroshikimate => 3,4-Dihydroxybenzoate. 3-Dehydroshikimate <=> 3,4-Dihydroxybenzoate + H2O (R01627, EC 4.2.1.118). Catalysed by 3-dehydroshikimate dehydratase: HMI60_19455.
Shikimate <=> 3-Dehydroshikimate. Shikimate + NAD+ <=> 3-Dehydroshikimate + NADH + H+ (R06847, EC 1.1.1.24). Catalysed by quinate/shikimate dehydrogenase (NAD+): HMI60_13120, HMI60_19460.
Indoleglycerol phosphate <=> Indole. Indoleglycerol phosphate <=> Indole + D-Glyceraldehyde 3-phosphate (R02340, EC 4.2.1.20). Catalysed by tryptophan synthase alpha chain: HMI60_01805; tryptophan synthase beta chain: trpB.
Indole => L-Tryptophan. L-Serine + Indole <=> L-Tryptophan + H2O (R00674, EC 4.2.1.20). Catalysed by tryptophan synthase alpha chain: HMI60_01805; tryptophan synthase beta chain: trpB.
Quinate <=> 3-Dehydroquinate. Quinate + NAD+ <=> 3-Dehydroquinate + NADH + H+ (R01872, EC 1.1.1.24). Catalysed by quinate/shikimate dehydrogenase (NAD+): HMI60_13120, HMI60_19460.

## Modules complete in this genome
Shikimate pathway, phosphoenolpyruvate + erythrose-4P => chorismate (M00022)
